Cardiolipin Biosynthesis CL(8:0/a-15:0/i-19:0/i-21:0) (PW573991)

Organism: Bos taurus
Category: Metabolic
Propagated by homology from PW365197

Description:
Cardiolipin (CL) is an important component of the inner mitochondrial membrane where it constitutes about 20% of the total lipid composition. It is essential for the optimal function of numerous enzymes that are involved in mitochondrial energy metabolism (Wikipedia). Cardiolipin biosynthesis occurs mainly in the mitochondria, but there also exists an alternative synthesis route for CDP-diacylglycerol that takes place in the endoplasmic reticulum. This second route may supplement this pathway. All membrane-localized enzymes are coloured dark green in the image. First, dihydroxyacetone phosphate (or glycerone phosphate) from glycolysis is used by the cytosolic enzyme glycerol-3-phosphate dehydrogenase [NAD(+)] to synthesize sn-glycerol 3-phosphate. Second, the mitochondrial outer membrane enzyme glycerol-3-phosphate acyltransferase esterifies an acyl-group to the sn-1 position of sn-glycerol 3-phosphate to form 1-acyl-sn-glycerol 3-phosphate (lysophosphatidic acid or LPA). Third, the enzyme 1-acyl-sn-glycerol-3-phosphate acyltransferase converts LPA into phosphatidic acid (PA or 1,2-diacyl-sn-glycerol 3-phosphate) by esterifying an acyl-group to the sn-2 position of the glycerol backbone. PA is then transferred to the inner mitochondrial membrane to continue cardiolipin synthesis. Fourth, magnesium-dependent phosphatidate cytidylyltransferase catalyzes the conversion of PA into CDP-diacylglycerol. Fifth, CDP-diacylglycerol--glycerol-3-phosphate 3-phosphatidyltransferase synthesizes phosphatidylglycerophosphate (PGP). Sixth, phosphatidylglycerophosphatase and protein-tyrosine phosphatase dephosphorylates PGP to form phosphatidylglycerol (PG). Last, cardiolipin synthase catalyzes the synthesis of cardiolipin by transferring a phosphatidyl group from a second CDP-diacylglycerol to PG. It requires a divalent metal cation cofactor.

Reactions among these elements:
1. Dihydroxyacetone phosphate + NADH => Glycerol 3-phosphate + NAD; enzyme: Glycerol-3-phosphate dehydrogenase [NAD(+)], cytoplasmic (GPD1)
2. Octanoyl-CoA + Glycerol 3-phosphate => Coenzyme A + LysoPA(8:0/0:0); enzyme: Glycerol-3-phosphate acyltransferase (GNPAT)
3. LysoPA(8:0/0:0) + Anteisopentadecanoyl-CoA => Coenzyme A + PA(8:0/a-15:0); enzyme: 1-Acyl-sn-glycerol-3-phosphate acyltransferase epsilon

Proteins:
Glycerol-3-phosphate dehydrogenase [NAD(+)], cytoplasmic (GPD1, Q5EA88); Phosphatidate cytidylyltransferase 2 (CDS2, A0JNC1); CDP-diacylglycerol--glycerol-3-phosphate 3-phosphatidyltransferase, mitochondrial (PGS1, Q2KJ28)

Metabolites:
Anteisopentadecanoyl-CoA; CDP-DG(i-19:0/i-21:0); Cytidine monophosphate; Cytidine triphosphate; Dihydroxyacetone phosphate; Glycerol 3-phosphate; LysoPA(8:0/0:0); NAD; NADH; Octanoyl-CoA; PA(8:0/a-15:0); PG(16:0/16:0)